Propanoate metabolism in Helicobacter pylori HP260Bi
Subsystem of AGORA2 Helicobacter pylori HP260Bi, a genome-scale metabolic model of Helicobacter pylori HP260Bi, version 2.01. It holds 7 reactions and 10 genes.
Reactions are grouped by the subsystem they have in other AGORA2 strains.

- ATP + H+ + Isobutyrate, 2-Methylpropanoate ⇌ 2-Methylpropanoyl phosphate + ADP in the cytoplasm. ATP:branched-chain-fatty-acid 1-phosphotransferase, encoded by WP_000909627.1.
- H2O + (S)-methylmalonyl-CoA(5-) ⇌ Methylmalonate + CoA + H+ in the cytoplasm. (S)-Methylmalonyl-CoA hydrolase, encoded by HMPREF1452_RS09640.
- CoA + 3-oxopropanoate + NADP+ ⇌ H+ + Malonyl-CoA + NADPH in the cytoplasm. 3-Oxopropanoate:NADP+ oxidoreductase (decarboxylating, CoA-acetylating), encoded by WP_001953901.1 or HMPREF1452_RS03750.
- Malonyl-CoA + Pyruvate ⇌ Acetyl-CoA + Oxaloacetate in the cytoplasm. Malonyl CoA pyruvate carboxytransferase, encoded by WP_001953459.1 or HMPREF1452_RS07145.
- (S)-methylmalonyl-CoA(5-) + Pyruvate ⇌ Oxaloacetate + Propanoyl-CoA in the cytoplasm. S 2 Methyl 3 oxopropanoyl CoA pyruvate carboxyltransferase, encoded by HMPREF1452_RS07145 or WP_001953459.1.
- phosphate + Propanoyl-CoA → CoA + Propanoyl phosphate in the cytoplasm. Phosphate acetyltransferase (EC 2.3.1.8), encoded by WP_025448152.1 or HMPREF1452_RS10330.
- ADP + Propanoyl phosphate ⇌ ATP + Propionate in the cytoplasm. Propionate kinase (EC 2.7.2.1), encoded by WP_001987316.1 or HMPREF1452_RS10335.

Genes: WP_000909627.1, WP_001953459.1, HMPREF1452_RS07145, HMPREF1452_RS09640, WP_001953901.1, HMPREF1452_RS03750, WP_001987316.1, HMPREF1452_RS10335, WP_025448152.1, HMPREF1452_RS10330